alpha-Linolenic acid metabolism in Desulfovibrio magneticus (strain ATCC 700980 / DSM 13731 / RS-1)
Subsystem of Path2Models BMID000000141608, a genome-scale metabolic model of Desulfovibrio magneticus (strain ATCC 700980 / DSM 13731 / RS-1). It holds 3 reactions and 1 gene.
The model assigns no subsystems; reactions are grouped by the KEGG pathway of their KEGG reaction, so a group may be only a fragment of its pathway. Arrows are two-way because the pipeline did not curate directions.

- H2O + OPC8-trans-2-enoyl-CoA <=> OPC8-3-hydroxyacyl-CoA in the intracellular. R07889 (EC 4.2.1.17, 4.2.1.74), encoded by MetaCyc_GHJL_1190_MONOMER.
- H2O + OPC6-trans-2-enoyl-CoA <=> OPC6-3-hydroxyacyl-CoA in the intracellular. R07893 (EC 4.2.1.17, 4.2.1.74), encoded by MetaCyc_GHJL_1190_MONOMER.
- H2O + OPC4-trans-2-enoyl-CoA <=> OPC4-3-hydroxyacyl-CoA in the intracellular. R07897 (EC 4.2.1.17, 4.2.1.74), encoded by MetaCyc_GHJL_1190_MONOMER.